Glutamate Metabolism in Escherichia coli str. K-12 substr. MG1655
Subsystem of iJO1366 (lolmomarchal/BMI_206_project), a genome-scale metabolic model of Escherichia coli str. K-12 substr. MG1655. It holds 6 reactions and 11 genes.

reaction | equation | compartment | EC | gene rule | PMID
glutaminase | L-glutamine + H2O => L-glutamate(1-) + ammonium | periplasm | 3.5.1.2 | ansB | -
glutamine synthetase | ATP(4-) + L-glutamate(1-) + ammonium => ADP(3-) + L-glutamine + hydron + phosphate | cytoplasm | 6.3.1.2 | glnA or puuA | -
glutaminase | L-glutamine + H2O => L-glutamate(1-) + ammonium | cytoplasm | 3.5.1.2 | pabB or glsA or glsB | -
Glutamate Decarboxylase | L-glutamate(1-) + hydron => gamma-aminobutyric acid + CO2 | cytoplasm | 4.1.1.15 | gadA or gadB | -
glutamate dehydrogenase (NADP) | L-glutamate(1-) + H2O + NADP(3-) <=> 2-oxoglutarate(2-) + hydron + NADPH(4-) + ammonium | cytoplasm | 1.4.1.4 | gdhA | -
glutamate synthase (NADPH) | 2-oxoglutarate(2-) + L-glutamine + hydron + NADPH(4-) => 2 L-glutamate(1-) + NADP(3-) | cytoplasm | 1.4.1.13 | gltB and gltD | -

Genes: glnA, puuA, gadA, gadB, gdhA, pabB, glsA, glsB, ansB, gltB, gltD